One subsystem of SRR9274607.asm1 (Gibbons-Lab/2021_microbiome_course_data), a genome-scale metabolic model of an organism or community that the file does not name: 137 reactions and 120 genes.
The model file names no subsystems; reactions are grouped by the subsystem or pathway that their identifiers have in BiGG, VMH, KEGG or MetaCyc, so a group may be only a fragment of its pathway.

1. S-Propane-1,2-diol facilitated transport
   (S)-Propane-1,2-diol [extracellular space] <-> (S)-Propane-1,2-diol [cytosol]
   Genes: k141_614_104

2. Lacaldehyde reductase (S-propane-1,2-diol forming), EC 1.1.1.77
   H+ + L-Lactaldehyde + NADH <-> (S)-Propane-1,2-diol + NAD+  (cytosol)
   Genes: k141_1503_5

3. 1,3-propanediol dehydrogenase
   3-Hydroxypropanal + H+ + NADPH <-> 1,3-Propanediol + NADP+  (cytosol)
   Genes: k141_879_6

4. 2-dehydro-D-gluconate reductase (NADH)
   2-Dehydro-D-gluconate + H+ + NADH -> D-Gluconate + NAD+  (cytosol)
   Genes: k141_1253_14

5. 5-keto-D-gluconate 5-reductase
   D-Gluconate + NAD+ <-> 5-Dehydro-D-gluconate + H+ + NADH  (cytosol)
   Genes: k141_564_52

6. 5-dehydro-D-gluconate reductase, EC 1.1.1.69
   5-Dehydro-D-gluconate + H+ + NADPH -> D-Gluconate + NADP+  (cytosol)
   Genes: k141_564_52

7. Gluconokinase, EC 2.7.1.12
   ATP + D-Gluconate -> 6-Phospho-D-gluconate + ADP + H+  (cytosol)

8. L-idonate 5-dehydrogenase, EC 1.1.1.264, 1.1.1.366
   5-Dehydro-D-gluconate + H+ + NADH <-> L-Idonate + NAD+  (cytosol)

9. 2-dehydro-D-gluconate reductase (NADPH), EC 1.1.1.215
   2-Dehydro-D-gluconate + H+ + NADPH -> D-Gluconate + NADP+  (cytosol)
   Genes: k141_1253_14

10. N-acetylmuramate 6-phosphate hydrolase, EC 4.2.1.126
   N-acetylmuramate 6-phosphate + H2O -> N-Acetyl-D-glucosamine 6-phosphate + D-Lactate  (cytosol)
   Genes: k141_257_28

11. N-acetylglucosamine-6-phosphate deacetylase, EC 3.5.1.25
   N-Acetyl-D-glucosamine 6-phosphate + H2O -> Acetate + D-Glucosamine 6-phosphate  (cytosol)
   Genes: k141_168_37 or k141_758_4 or k141_758_5

12. Glucosamine-6-phosphate deaminase, EC 3.5.99.6
   D-Glucosamine 6-phosphate + H2O -> D-Fructose 6-phosphate + Ammonium  (cytosol)
   Genes: k141_1245_16

13. D-fructose 6-phosphate phosphatase
   D-Fructose 6-phosphate + H2O -> D-Fructose + Phosphate  (cytosol)
   Genes: k141_614_120 or k141_864_58

14. Hexokinase (D-fructose:ATP), EC 2.7.1.1, 2.7.1.4
   ATP + D-Fructose -> ADP + D-Fructose 6-phosphate + H+  (cytosol)
   Genes: k141_1252_2 or k141_1669_22 or k141_2203_14 or k141_30_49 or k141_864_37

15. Mannose-6-phosphate isomerase, EC 5.3.1.8
   D-Mannose 6-phosphate <-> D-Fructose 6-phosphate  (cytosol)
   Genes: k141_1319_75 or k141_1916_13 or k141_2016_18 or k141_2048_20

16. Xylose isomerase, EC 5.3.1.5
   D-Glucose <-> D-Fructose  (cytosol)
   Genes: k141_845_131

17. N-acetylmannosamine 6-phosphate epimerase, EC 5.1.3.9
   N-Acetyl-D-mannosamine 6-phosphate <-> N-Acetyl-D-glucosamine 6-phosphate  (cytosol)

18. N-Acetylneuraminate lyase, EC 4.1.3.3
   N-Acetylneuraminate -> N-Acetyl-D-mannosamine + Pyruvate  (cytosol)
   Genes: k141_1150_75

19. N-acetyl-D-mannosamine kinase, EC 2.7.1.60
   N-Acetyl-D-mannosamine + ATP -> N-Acetyl-D-mannosamine 6-phosphate + ADP + H+  (cytosol)
   Genes: k141_1252_2 or k141_2188_26

20. 2-dehydro-3-deoxy-6-phosphogalactonate aldolase, EC 4.1.2.21, 4.1.2.55
   2-Dehydro-3-deoxy-D-galactonate 6-phosphate <-> Glyceraldehyde 3-phosphate + Pyruvate  (cytosol)

21. Tagatose-bisphosphate aldolase, EC 4.1.2.40
   D-Tagatose 1,6-biphosphate <-> Dihydroxyacetone phosphate + Glyceraldehyde 3-phosphate  (cytosol)
   Genes: k141_1866_36

22. Alkaline phosphatase, EC 3.1.3.1, 3.1.3.2
   Dihydroxyacetone phosphate + H2O -> Dihydroxyacetone + Phosphate  (cytosol)
   Genes: k141_1540_2 or k141_1988_64 or k141_529_20 or k141_566_9

23. Dihydroxyacetone phosphotransferase, EC 2.7.1.121
   Dihydroxyacetone + Phosphoenolpyruvate -> Dihydroxyacetone phosphate + Pyruvate  (cytosol)
   Genes: k141_2016_120

24. L-fuculose 1-phosphate aldolase, EC 4.1.2.17
   L-Fuculose 1-phosphate <-> Dihydroxyacetone phosphate + L-Lactaldehyde  (cytosol)
   Genes: k141_1319_85

25. Glycerol-3-phosphate dehydrogenase (NADP), EC 1.1.1.94
   Glycerol 3-phosphate + NADP+ <-> Dihydroxyacetone phosphate + H+ + NADPH  (cytosol)
   Genes: k141_844_171

26. Rhamnulose-1-phosphate aldolase, EC 4.1.2.19
   L-Rhamnulose 1-phosphate <-> Dihydroxyacetone phosphate + L-Lactaldehyde  (cytosol)
   Genes: k141_1503_1 or k141_1503_4

27. Lactaldehyde dehydrogenase, EC 1.2.1.22
   H2O + L-Lactaldehyde + NAD+ -> 2 H+ + L-Lactate + NADH  (cytosol)
   Genes: k141_1970_1

28. Methylisocitrate lyase, EC 4.1.3.30
   Methylisocitrate <-> Pyruvate + Succinate  (cytosol)

29. 3-oxoacid CoA-transferase (Succinyl-CoA: 3-methylbutanoate)
   3-Methylbutanoic acid + Succinyl-CoA <-> Isovaleryl-CoA + Succinate  (cytosol)
   Genes: k141_564_13

30. 3-Methylbutanoyl-CoA:(acceptor) 2,3-oxidoreductase, EC 1.3.8.4, 1.3.8.7, 1.3.99.10
   FAD + Isovaleryl-CoA <-> 3-Methylbut-2-enoyl-CoA + FADH2  (cytosol)

31. Propanoyl-CoA: succinate CoA-transferase, EC 2.8.3.1
   Propanoyl-CoA + Succinate -> Propionate (n-C3:0) + Succinyl-CoA  (cytosol)
   Genes: k141_564_13

32. Acetate-CoA ligase (ADP-forming), EC 6.2.1.13
   ATP + CoA + Propionate (n-C3:0) -> ADP + Phosphate + Propanoyl-CoA  (cytosol)
   Genes: k141_1988_16

33. 2-methylcitrate synthase, EC 2.3.3.5
   H2O + Oxaloacetate + Propanoyl-CoA -> 2-Methylcitrate + CoA + H+  (cytosol)
   Genes: k141_844_83

34. 2-methylcitrate dehydratase, EC 4.2.1.79
   2-Methylcitrate -> Cis-2-Methylaconitate + H2O  (cytosol)

35. 2-methylisocitrate dehydratase, EC 4.2.1.99
   Cis-2-Methylaconitate + H2O <-> Methylisocitrate  (cytosol)
   Genes: k141_844_85

36. Phosphate acetyltransferase, EC 2.3.1.222, 2.3.1.8
   Phosphate + Propanoyl-CoA -> CoA + Propanoyl phosphate  (cytosol)
   Genes: k141_844_16 or k141_92_2

37. Propionate kinase, EC 2.7.2.15
   ADP + Propanoyl phosphate <-> ATP + Propionate (n-C3:0)  (cytosol)
   Genes: k141_92_1

38. Methylmalonyl-CoA mutase
   Succinyl-CoA -> (S)-Methylmalonyl-CoA  (cytosol)
   Genes: k141_844_115

39. Methylmalonyl-CoA decarboxylase, EC 4.1.1.41, 4.1.1.9
   H+ + (S)-Methylmalonyl-CoA -> CO2 + Propanoyl-CoA  (cytosol)
   Genes: k141_1866_40

40. Methylmalonyl-CoA epimerase, EC 5.1.99.1
   (R)-Methylmalonyl-CoA <-> (S)-Methylmalonyl-CoA  (cytosol)
   Genes: k141_1866_41

41. Methylmalonyl-CoA mutase, EC 5.4.99.2
   Succinyl-CoA -> (R)-Methylmalonyl-CoA  (cytosol)
   Genes: k141_844_115 or (k141_844_115 and k141_844_116)

42. Adenosine hydrolase, EC 3.2.2.1, 3.2.2.7, 3.2.2.8
   Adenosine + H2O -> Adenine + D-Ribose  (cytosol)
   Genes: k141_712_24

43. Ribokinase, EC 2.7.1.15
   ATP + D-Ribose -> ADP + H+ + Alpha-D-Ribose 5-phosphate  (cytosol)
   Genes: k141_1669_22

44. Phosphopentomutase, EC 5.4.2.2, 5.4.2.7
   Alpha-D-Ribose 1-phosphate <-> Alpha-D-Ribose 5-phosphate  (cytosol)
   Genes: k141_1861_107 or k141_615_38

45. Ribose 5-phosphate phosphatase
   H2O + Alpha-D-Ribose 5-phosphate -> Phosphate + D-Ribose  (cytosol)
   Genes: k141_614_120 or k141_864_58

46. Alcohol dehydrogenase (glycerol), EC 1.1.1.21, 1.1.1.72
   D-Glyceraldehyde + H+ + NADH <-> Glycerol + NAD+  (cytosol)
   Genes: k141_1150_26 or k141_1503_5 or k141_168_19 or k141_1970_1 or k141_594_5

47. Alcohol dehydrogenase (butanol), EC 1.1.1.-
   Butanol + NAD+ <-> Butanal + H+ + NADH  (cytosol)
   Genes: k141_1503_5

48. Aldehyde dehydrogenase (butanal, NAD)
   Butanal + H2O + NAD+ -> Butyrate (n-C4:0) + 2 H+ + NADH  (cytosol)
   Genes: k141_1970_1

49. Aldehyde dehydrogenase (phenylacetaldehyde, NAD), EC 1.2.1.39, 1.2.1.5
   H2O + NAD+ + Phenylacetaldehyde <-> 2 H+ + NADH + Phenylacetic acid  (cytosol)
   Genes: k141_1970_1

50. Phenylacetate-CoA ligase, EC 6.2.1.30
   ATP + CoA + Phenylacetic acid -> AMP + Phenylacetyl-CoA + Diphosphate  (cytosol)
   Genes: k141_2016_31

51. Phenylacetyl-CoA thioesterase
   H2O + Phenylacetyl-CoA -> CoA + H+ + Phenylacetic acid  (cytosol)

52. Aldehyde dehydrogenase (propanal, NADP)
   H2O + NADP+ + Propanal -> 2 H+ + NADPH + Propionate (n-C3:0)  (cytosol)
   Genes: k141_1970_1 or k141_879_6

53. Altronate hydrolase, EC 4.2.1.7
   D-Altronate -> 2-Dehydro-3-deoxy-D-gluconate + H2O  (cytosol)
   Genes: k141_1578_39

54. 2-dehydro-3-deoxygluconokinase, EC 2.7.1.178, 2.7.1.45
   2-Dehydro-3-deoxy-D-gluconate + ATP -> 2-Dehydro-3-deoxy-D-gluconate 6-phosphate + ADP + H+  (cytosol)
   Genes: k141_1578_41

55. L-fucose isomerase, EC 5.3.1.3
   D Arabinose <-> D-Ribulose  (cytosol)
   Genes: k141_1578_25

56. L-arabinose isomerase, EC 5.3.1.4, 5.3.1.5
   L-Arabinose <-> L-Ribulose  (cytosol)
   Genes: k141_1319_86

57. L-ribulokinase (L-ribulose), EC 2.7.1.16
   ATP + L-Ribulose -> ADP + H+ + L-Ribulose 5-phosphate  (cytosol)
   Genes: k141_1319_87 or k141_845_130

58. L-ribulose-phosphate 4-epimerase, EC 5.1.3.4
   L-Ribulose 5-phosphate <-> D-Xylulose 5-phosphate  (cytosol)
   Genes: k141_1319_85 or k141_1861_101

59. 3,5-cyclic-nucleotide phosphodiesterase
   Cyclic diguanosine monophosphate + H2O -> 5-Phosphoguanylyl(3->5)guanosine + H+  (cytosol)
   Genes: k141_1150_201 or k141_1503_7 or k141_1916_11 or k141_545_17 or k141_907_99

60. 2,4-dihydroxyhept-2-ene-1,7-dioic acid aldolase, EC 4.1.2.52
   2,4-Dihydroxyhept-2-enedioate -> Pyruvate + Succinic semialdehyde  (cytosol)

61. 2,5-diketo-D-gluconate reductase
   2,5-diketo-D-gluconate + H+ + NADPH -> 2-Dehydro-L-gulonate + NADP+  (cytosol)
   Genes: k141_614_35

62. 2-Dehydro-L-gulonate reductase to gluconate (NADH)
   2-Dehydro-L-gulonate + H+ + NADH -> D-Gluconate + NAD+  (cytosol)
   Genes: k141_1253_14

63. 2-Dehydro-L-gulonate reductase to gluconate (NADPH)
   2-Dehydro-L-gulonate + H+ + NADPH -> D-Gluconate + NADP+  (cytosol)
   Genes: k141_1253_14

64. 2-dehydro-L-gulonate reductase (NADH)
   2-Dehydro-L-gulonate + H+ + NADH -> L-Idonate + NAD+  (cytosol)
   Genes: k141_1253_14

65. 2-dehydro-L-gulonate reductase (NADPH)
   2-Dehydro-L-gulonate + H+ + NADPH -> L-Idonate + NADP+  (cytosol)
   Genes: k141_1253_14

66. 2,5-diketo-D-gluconate reductase (NADH)
   2,5-diketo-D-gluconate + H+ + NADH -> 5-Dehydro-D-gluconate + NAD+  (cytosol)
   Genes: k141_1253_14

67. 2,5-diketo-D-gluconate reductase (NADPH), EC 1.1.1.215
   2,5-diketo-D-gluconate + H+ + NADPH -> 5-Dehydro-D-gluconate + NADP+  (cytosol)
   Genes: k141_1253_14

68. Deoxyribokinase, EC 2.7.1.15
   ATP + Deoxyribose -> 2-Deoxy-D-ribose 5-phosphate + ADP + H+  (cytosol)
   Genes: k141_1669_22

69. Deoxyribose-phosphate aldolase, EC 4.1.2.4
   2-Deoxy-D-ribose 5-phosphate -> Acetaldehyde + Glyceraldehyde 3-phosphate  (cytosol)
   Genes: k141_564_77

70. Aldehyde dehydrogenase (acetaldehyde, NAD), EC 1.2.1.3, 1.2.1.5
   Acetaldehyde + H2O + NAD+ -> Acetate + 2 H+ + NADH  (cytosol)
   Genes: k141_1970_1

71. Aldehyde dehydrogenase (acetaldehyde, NADP), EC 1.2.1.-, 1.2.1.4, 1.2.1.5
   Acetaldehyde + H2O + NADP+ -> Acetate + 2 H+ + NADPH  (cytosol)
   Genes: k141_1150_114 or k141_1319_31 or k141_1970_1 or k141_879_6

72. D(-)-tartrate dehydratase, EC 4.2.1.81
   D-tartrate -> H2O + Oxaloacetate  (cytosol)
   Genes: k141_1358_1

73. D-xylonate dehydratase
   D-Xylonate <-> 2-dehydro-3-deoxy-D-arabinonate + H2O  (cytosol)
   Genes: k141_844_93

74. D-fructose 1-phosphate phosphatase
   D-Fructose 1-phosphate + H2O -> D-Fructose + Phosphate  (cytosol)
   Genes: k141_614_120 or k141_864_58

75. L-fucose isomerase, EC 5.3.1.3
   L-Fucose <-> L-fuculose  (cytosol)
   Genes: k141_1578_25

76. L-fuculokinase, EC 2.7.1.51
   ATP + L-fuculose -> ADP + L-Fuculose 1-phosphate + H+  (cytosol)

77. Beta-fructofuranosidase, EC 3.2.1.26
   H2O + Sucrose 6-phosphate -> D-Fructose + D-Glucose 6-phosphate  (cytosol)
   Genes: k141_30_47

78. Phosphoglucomutase, EC 5.4.2.2, 5.4.2.5, 5.4.2.8
   D-Glucose 1-phosphate <-> D-Glucose 6-phosphate  (cytosol)
   Genes: k141_1089_27 or k141_1339_36 or k141_1861_107 or k141_615_38 or k141_844_175

79. Alpha,alpha-trehalose-phosphate synthase (UDP-forming), EC 2.4.1.15
   D-Glucose 6-phosphate + UDPglucose -> H+ + Alpha,alpha'-Trehalose 6-phosphate + UDP  (cytosol)
   Genes: k141_907_106

80. Trehalose-6-phosphate hydrolase, EC 3.2.1.122, 3.2.1.93
   H2O + Alpha,alpha'-Trehalose 6-phosphate -> D-Glucose 6-phosphate + D-Glucose  (cytosol)
   Genes: k141_1866_65 or k141_218_1

81. Trehalose-phosphatase, EC 3.1.3.12
   H2O + Alpha,alpha'-Trehalose 6-phosphate -> Phosphate + Trehalose  (cytosol)
   Genes: k141_907_106 or k141_92_1

82. Maltose trehalose isomerase, EC 5.4.99.16
   Trehalose <-> Maltose  (cytosol)
   Genes: k141_1866_65 or k141_1988_66

83. Amylomaltase (maltotriose), EC 2.4.1.25
   Maltose + Maltotriose -> D-Glucose + Maltotetraose  (cytosol)
   Genes: k141_844_200

84. Amylomaltase (maltotetraose), EC 2.4.1.25
   Maltose + Maltotetraose -> D-Glucose + Maltopentaose  (cytosol)
   Genes: k141_844_200

85. Amylomaltase (maltopentaose), EC 2.4.1.25
   Maltose + Maltopentaose -> D-Glucose + Maltohexaose  (cytosol)
   Genes: k141_844_200

86. Amylomaltase (maltohexaose), EC 2.4.1.25
   Maltose + Maltohexaose -> D-Glucose + Maltoheptaose  (cytosol)
   Genes: k141_844_200

87. Maltodextrin glucosidase (maltoheptaose), EC 3.2.1.20
   H2O + Maltoheptaose -> D-Glucose + Maltohexaose  (cytosol)
   Genes: k141_1743_62 or k141_1988_72 or k141_218_1

88. Maltodextrin glucosidase (maltohexaose), EC 3.2.1.20
   H2O + Maltohexaose -> D-Glucose + Maltopentaose  (cytosol)
   Genes: k141_1743_62 or k141_1988_72 or k141_218_1

89. Maltodextrin glucosidase (maltopentaose), EC 3.2.1.20, 3.2.1.74
   H2O + Maltopentaose -> D-Glucose + Maltotetraose  (cytosol)
   Genes: k141_1743_62 or k141_1988_72 or k141_218_1

90. Maltodextrin glucosidase (maltotetraose)
   H2O + Maltotetraose -> D-Glucose + Maltotriose  (cytosol)
   Genes: k141_1743_62 or k141_1988_66 or k141_1988_72 or k141_218_1

91. Maltodextrin glucosidase (maltotriose), EC 3.2.1.20
   H2O + Maltotriose -> D-Glucose + Maltose  (cytosol)
   Genes: k141_1245_54 or k141_1743_62 or k141_1988_66 or k141_1988_72 or k141_218_1

92. Maltodextrin phosphorylase (maltopentaose), EC 2.4.1.1
   Maltopentaose + Phosphate <-> D-Glucose 1-phosphate + Maltotetraose  (cytosol)
   Genes: k141_1578_9

93. Maltodextrin phosphorylase (maltohexaose), EC 2.4.1.1
   Maltohexaose + Phosphate <-> D-Glucose 1-phosphate + Maltopentaose  (cytosol)
   Genes: k141_1578_9

94. Maltodextrin phosphorylase (maltoheptaose), EC 2.4.1.1
   Maltoheptaose + Phosphate <-> D-Glucose 1-phosphate + Maltohexaose  (cytosol)
   Genes: k141_1578_9

95. Glycerol 2-phosphate phosphatase (periplasmic), EC 3.1.3.19
   Glycerol 2-phosphate + H2O -> Glycerol + Phosphate  (periplasm)
   Genes: k141_566_9

96. Glycerol-3-phosphatase, EC 3.1.3.2, 3.1.3.21
   Glycerol 3-phosphate + H2O -> Glycerol + Phosphate  (cytosol)
   Genes: k141_614_120

97. Galactarate dehydratase, EC 4.2.1.42
   D-Galactarate -> 5-Dehydro-4-deoxy-D-glucarate + H2O  (cytosol)
   Genes: k141_1578_39 or k141_614_116

98. 5-dehydro-4-deoxyglucarate aldolase, EC 4.1.2.20
   5-Dehydro-4-deoxy-D-glucarate -> 2-Hydroxy-3-oxopropanoate + Pyruvate  (cytosol)

99. Hydroxypyruvate isomerase, EC 5.3.1.22
   Hydroxypyruvate <-> 2-Hydroxy-3-oxopropanoate  (cytosol)

100. Galactonate dehydratase, EC 4.2.1.140, 4.2.1.6
   D-Galactonate -> 2-Dehydro-3-deoxy-D-galactonate + H2O  (cytosol)

101. 2-dehydro-3-deoxygalactonokinase, EC 2.7.1.178, 2.7.1.58
   2-Dehydro-3-deoxy-D-galactonate + ATP -> 2-Dehydro-3-deoxy-D-galactonate 6-phosphate + ADP + H+  (cytosol)

102. Aldose-1-epimerase, EC 5.1.3.3
   Beta D-Galactose -> D-Galactose  (periplasm)
   Genes: k141_1474_4

103. A-galactosidase (melibiose), EC 3.2.1.22
   H2O + Melibiose -> D-Galactose + D-Glucose  (cytosol)
   Genes: k141_1339_31 or k141_1743_62 or k141_218_1 or k141_366_29

104. Galactokinase, EC 2.7.1.6
   ATP + D-Galactose <-> ADP + Alpha-D-Galactose 1-phosphate + H+  (cytosol)
   Genes: k141_1319_78

105. Galactitol-1-phosphate dehydrogenase, EC 1.1.1.251
   Galactitol 1-phosphate + NAD+ <-> H+ + NADH + D-Tagatose 6-phosphate  (cytosol)
   Genes: k141_168_19

106. Phosphofructokinase, EC 2.7.1.11, 2.7.1.144, 2.7.1.56
   ATP + D-Tagatose 6-phosphate -> ADP + H+ + D-Tagatose 1,6-biphosphate  (cytosol)
   Genes: k141_844_76 or k141_864_64 or k141_907_19

107. Glucuronate isomerase (D-galacturonate), EC 5.3.1.12
   D-Galacturonate <-> D-Tagaturonate  (cytosol)
   Genes: k141_845_157

108. Tagaturonate reductase, EC 1.1.1.58
   D-Altronate + NAD+ <-> H+ + NADH + D-Tagaturonate  (cytosol)
   Genes: k141_845_159

109. Hydroxypyruvate reductase (NADH), EC 1.1.1.26, 1.1.1.29, 1.1.1.81
   H+ + Hydroxypyruvate + NADH -> (R)-Glycerate + NAD+  (cytosol)
   Genes: k141_1253_14 or k141_1861_38 or k141_615_10 or k141_864_69

110. Hydroxypyruvate reductase (NADPH), EC 1.1.1.79, 1.1.1.81
   H+ + Hydroxypyruvate + NADPH -> (R)-Glycerate + NADP+  (cytosol)
   Genes: k141_1253_14 or k141_864_69

111. B-galactosidase, EC 3.2.1.108, 3.2.1.23
   H2O + Lactose -> D-Galactose + D-Glucose  (cytosol)
   Genes: k141_1166_20 or k141_2203_11 or k141_366_23 or k141_614_20

112. B-galactosidase, EC 3.2.1.108, 3.2.1.23
   H2O + Lactose -> D-Galactose + D-Glucose  (periplasm)
   Genes: k141_168_61 or k141_570_1

113. Lyxose isomerase, EC 5.3.1.-
   L-Lyxose -> L-Xylulose  (cytosol)
   Genes: k141_1503_2

114. L-xylulokinase, EC 2.7.1.53
   ATP + L-Xylulose -> ADP + H+ + L-Xylulose 5-phosphate  (cytosol)

115. L-xylulose 5-phosphate 3-epimerase, EC 5.-.-.-, 5.1.3.22
   L-Xylulose 5-phosphate -> L-Ribulose 5-phosphate  (cytosol)

116. Malate decarboxylating oxidoreductase (decarboxylating), EC 1.1.1.83
   D-Malate + NAD+ -> CO2 + NADH + Pyruvate  (cytosol)
   Genes: k141_882_6

117. Mannonate oxidoreductase, EC 1.1.1.57
   D-Mannonate + NAD+ <-> D-Fructuronate + H+ + NADH  (cytosol)
   Genes: k141_712_64

118. Glucuronate isomerase (D-glucuronate), EC 5.3.1.12
   D-Glucuronate <-> D-Fructuronate  (cytosol)
   Genes: k141_845_157

119. 1-O-Methyl-Beta-D-glucuronidase
   H2O + 1-O-methyl-Beta-D-glucuronate -> D-Glucuronate + Methanol  (cytosol)
   Genes: k141_752_93

120. Alcohol dehydrogenase (methanol), EC 1.1.1.244
   Methanol + NAD+ <-> Formaldehyde + H+ + NADH  (cytosol)
   Genes: k141_1503_5

121. D-mannonate hydrolyase, EC 4.2.1.8
   D-Mannonate -> 2-Dehydro-3-deoxy-D-gluconate + H2O  (cytosol)
   Genes: k141_1150_115 or k141_614_39

122. 2-Oxobutanoate formate lyase, EC 2.3.1.54
   2-Oxobutanoate + CoA -> Formate + Propanoyl-CoA  (cytosol)
   Genes: k141_545_20 or k141_614_75 or (k141_614_75 and k141_614_76)

123. Phosphoglycolate phosphatase, EC 3.1.3.18
   2-Phosphoglycolate + H2O -> Glycolate + Phosphate  (cytosol)
   Genes: k141_1089_27 or k141_2055_28 or k141_758_24

124. Glycolate oxidase
   Glycolate + Ubiquinone-8 -> Glyoxylate + Ubiquinol-8  (cytosol)

125. Phosphomannomutase, EC 5.4.2.8
   D-Mannose 1-phosphate <-> D-Mannose 6-phosphate  (cytosol)
   Genes: k141_1861_107 or k141_615_38

126. Mannose 6-phosphate phosphatase
   H2O + D-Mannose 6-phosphate -> D-Mannose + Phosphate  (cytosol)
   Genes: k141_614_120 or k141_864_58

127. Hexokinase (D-mannose:ATP), EC 2.7.1.1, 2.7.1.7
   ATP + D-Mannose -> ADP + H+ + D-Mannose 6-phosphate  (cytosol)
   Genes: k141_1252_2 or k141_2203_14

128. Propane-1,2-diol:NADP+ 1-oxidoreductase, EC 1.1.1
   H+ + D-Lactaldehyde + NADPH -> (R)-Propane-1,2-diol + NADP+  (cytosol)
   Genes: k141_614_35

129. Ribose 5-phosphate phosphatase
   H2O + Alpha-D-Ribose 5-phosphate -> Phosphate + D-Ribose  (periplasm)
   Genes: k141_566_9

130. L-rhamnose isomerase, EC 5.3.1.14
   L-Rhamnose <-> L-Rhamnulose  (cytosol)
   Genes: k141_1503_2

131. Rhamnulokinase, EC 2.7.1.5
   ATP + L-Rhamnulose -> ADP + H+ + L-Rhamnulose 1-phosphate  (cytosol)
   Genes: k141_1503_1

132. Sucrose hydrolyzing enzyme, EC 2.4.1.10, 2.4.1.4, 2.4.1.9, 3.2.1.10, 3.2.1.20, 3.2.1.26, 3.2.1.48
   H2O + Sucrose -> D-Fructose + D-Glucose  (cytosol)
   Genes: k141_1988_72 or k141_30_47

133. UDPglucose 4-epimerase, EC 5.1.3.2
   UDPglucose <-> UDPgalactose  (cytosol)
   Genes: k141_2016_54 or k141_2016_77 or k141_2016_94 or k141_545_16

134. UDPglucose pyrophosphohydrolase, EC 3.6.1.45, 3.6.1.8, 3.6.1.9
   H2O + UDPglucose -> D-Glucose 1-phosphate + 2 H+ + UMP  (periplasm)
   Genes: k141_2188_22

135. Acyl-CoA dehydrogenase (pentanoyl-CoA)
   FAD + Pentanoyl-CoA <-> FADH2 + Pent-2-enoyl-CoA  (cytosol)
   Genes: k141_30_23

136. Xylose isomerase, EC 5.3.1.5
   D-Xylose <-> D-Xylulose  (cytosol)
   Genes: k141_845_131

137. Xylulokinase, EC 2.7.1.17
   ATP + D-Xylulose -> ADP + H+ + D-Xylulose 5-phosphate  (cytosol)
   Genes: k141_1319_87 or k141_845_130

Genes: k141_614_104, k141_879_6, k141_1253_14, k141_564_52, k141_1988_16, k141_257_28, k141_1150_75, k141_712_24, k141_168_37, k141_758_4, k141_758_5, k141_1503_5, k141_1150_26, k141_168_19, k141_1970_1, k141_594_5, k141_1150_114, k141_1319_31, k141_1540_2, k141_1988_64, k141_529_20, k141_566_9, k141_1578_39, k141_844_200, k141_1252_2, k141_2188_26, k141_1578_25, k141_1319_86, k141_1150_201, k141_1503_7, k141_1916_11, k141_545_17, k141_907_99, k141_1578_41, k141_2016_120, k141_614_35, k141_1669_22, k141_564_77, k141_1358_1, k141_844_93, k141_614_120, k141_864_58, k141_1319_85, k141_30_47, k141_844_171, k141_1245_16, k141_614_116, k141_1319_78, k141_1474_4, k141_1339_31, k141_1743_62, k141_218_1, k141_366_29, k141_845_157, k141_2203_14, k141_30_49, k141_864_37, k141_1861_38, k141_615_10, k141_864_69, k141_1166_20, k141_2203_11, k141_366_23, k141_614_20, k141_168_61, k141_570_1, k141_1503_2, k141_882_6, k141_1319_75, k141_1916_13, k141_2016_18, k141_2048_20, k141_712_64, k141_844_83, k141_752_93, k141_844_85, k141_1245_54, k141_1988_66, k141_1988_72, k141_1578_9, k141_1866_40, k141_1866_41, k141_844_115, k141_844_116, k141_1150_115, k141_614_39, k141_1866_65, k141_545_20, k141_614_75, k141_614_76, k141_564_13, k141_2016_31, k141_844_76, k141_864_64, k141_907_19, k141_1089_27, k141_2055_28, k141_758_24, k141_1339_36, k141_1861_107, k141_615_38, k141_844_175, k141_92_1, k141_844_16, k141_92_2, k141_1319_87, k141_845_130, k141_1861_101, k141_1503_1, k141_1503_4, k141_845_159, k141_1866_36, k141_907_106, k141_2016_54, k141_2016_77, k141_2016_94, k141_545_16, k141_2188_22, k141_30_23, k141_845_131

Subsystem: Alternate Carbon Metabolism